Heme synthesis in Citrobacter koseri ATCC BAA-895
Subsystem of AGORA 1.03 Citrobacter koseri ATCC BAA-895, a genome-scale metabolic model of Citrobacter koseri ATCC BAA-895. It holds 9 reactions and 9 genes.

1. Ferrochelatase, Cytosol (FCLTc)
   Fe2+ + Protoporphyrin => 2 H+ + Protoheme  (cytosol)
   Genes: 6666666.58943.peg.2298

2. Heme O synthase (HEMEOS), EC 2.5.1.-
   Farnesyl diphosphate + H2O + Protoheme => Heme O + Diphosphate  (cytosol)
   Genes: 6666666.58943.peg.2354

3. glutamate-1-semialdehyde aminotransferase (G1SAT), EC 5.4.3.8
   L-Glutamate 1-semialdehyde <=> 5-Amino-4-oxopentanoate  (cytosol)
   Genes: 6666666.58943.peg.2772

4. Porphobilinogen Synthase (PPBNGS), EC 4.2.1.24
   2 5-Amino-4-oxopentanoate => 2 H2O + H+ + Porphobilinogen  (cytosol)
   Genes: 6666666.58943.peg.824 or 6666666.58943.peg.2419

5. Hydroxymethylbilane Synthase (HMBS), EC 2.5.1.61, 4.3.1.8
   H2O + 4 Porphobilinogen => Hydroxymethylbilane + 4 Ammonium  (cytosol)
   Genes: 6666666.58943.peg.123

6. Uroporphyrinogen-Iii Synthase (UPP3S), EC 4.2.1.75
   Hydroxymethylbilane => H2O + Uroporphyrinogen III  (cytosol)
   Genes: 6666666.58943.peg.122

7. Uroporphyrinogen Decarboxylase (Uroporphyrinogen Iii) (UPPDC1), EC 4.1.1.37
   4 H+ + Uroporphyrinogen III => 4 CO2 + Coproporphyrinogen III  (cytosol)
   Genes: 6666666.58943.peg.2580

8. Coproporphyrinogen Oxidase (O2 Required) (CPPPGO), EC 1.3.3.3
   Coproporphyrinogen III + 2 H+ + O2 => 2 CO2 + 2 H2O + Protoporphyrinogen IX  (cytosol)
   Genes: 6666666.58943.peg.304

9. uroporphyrinogen decarboxylase (uroporphyrinogen I) (UPPDC2b)
   UroporphyrinogenI + 4 H+ => 4 CO2 + Coproporphyrinogen I  (cytosol)
   Genes: 6666666.58943.peg.2580

Genes: 6666666.58943.peg.304, 6666666.58943.peg.2298, 6666666.58943.peg.2772, 6666666.58943.peg.2354, 6666666.58943.peg.123, 6666666.58943.peg.824, 6666666.58943.peg.2419, 6666666.58943.peg.122, 6666666.58943.peg.2580